Biosynthesis of secondary metabolites - Stylophora pistillata (Smooth Cauliflower Coral) (part 2 of 2)
KEGG pathway spis01110
Organism: Stylophora pistillata (Smooth Cauliflower Coral) (Eukaryotes > Animals > other Eumetazoa > Cnidarians)
Derived from the reference map by orthology, which does not show that the pathway is active here.

[Further reactions]
  Phosphatidylcholine <=> Phosphatidate. Phosphatidylcholine + H2O <=> Phosphatidate + Choline (R01310, EC 3.1.4.4). Catalysed by phospholipase D1/2: 111322011; phospholipase D3/4: 111323905.
  Phosphatidate <=> 1-Acyl-sn-glycerol 3-phosphate. Phosphatidate + CoA <=> 1-Acyl-sn-glycerol 3-phosphate + Acyl-CoA (R02241, EC 2.3.1.51). Catalysed by lysophosphatidate acyltransferase: 111329647; lysocardiolipin and lysophospholipid acyltransferase: 111341508; lysophospholipid acyltransferase 1/2: 111326577, 111326592, 111326595; lysophosphatidic acid acyltransferase / lysophosphatidylinositol acyltransferase: 111329032; lysophosphatidiate acyltransferase: 111330082.
  1,2-Diacyl-sn-glycerol <=> Phosphatidate. ATP + 1,2-Diacyl-sn-glycerol <=> ADP + Phosphatidate (R02240, EC 2.7.1.107). Catalysed by diacylglycerol kinase (ATP): 111320707, 111324819, 111331369, 111340735, 111344112.
  Links Triacylglycerol and 1,2-Diacyl-sn-glycerol. Triacylglycerol + CoA <=> 1,2-Diacyl-sn-glycerol + Acyl-CoA (R02251, EC 2.3.1.20). Catalysed by diacylglycerol O-acyltransferase 1: 111335241.
  Phosphatidylcholine <=> (9Z,12Z,15Z)-Octadecatrienoic acid. Phosphatidylcholine + H2O <=> 1-Acyl-sn-glycero-3-phosphocholine + (9Z,12Z,15Z)-Octadecatrienoic acid (R07859, EC 3.1.1.4). Catalysed by secretory phospholipase A2: 111320749, 111321275, 111321276, 111321277, 111321278, 111326759, 111328934, 111330429, 111345610, 111347660, 111347695; phospholipase B1, membrane-associated: 111339620; cytosolic phospholipase A2: 111323105, 111331303, 111342134, 111344484, 111347216; HRAS-like suppressor 3: 111341261, 111341274.
  Phosphatidylcholine <=> (9Z,12Z,15Z)-Octadecatrienoic acid. Phosphatidylcholine + H2O <=> 2-Acyl-sn-glycero-3-phosphocholine + (9Z,12Z,15Z)-Octadecatrienoic acid (R07860, EC 3.1.1.32). Catalysed by HRAS-like suppressor 3: 111341261, 111341274.
  Phosphatidylethanolamine <=> 1,2-Diacyl-sn-glycerol. Phosphatidylethanolamine + H2O <=> 1,2-Diacyl-sn-glycerol + Ethanolamine phosphate (R02052, EC 3.1.4.62). Catalysed by ceramide phosphoethanolamine synthase / phosphatidylethanolamine phospholipase C: 111321346.
  Phosphatidylethanolamine <=> Phosphatidyl-N-methylethanolamine. S-Adenosyl-L-methionine + Phosphatidylethanolamine <=> S-Adenosyl-L-homocysteine + Phosphatidyl-N-methylethanolamine (R02056, EC 2.1.1.17). Catalysed by phosphatidylethanolamine/phosphatidyl-N-methylethanolamine N-methyltransferase: 111321310.
  Phosphatidyl-N-methylethanolamine <=> Phosphatidyl-N-dimethylethanolamine. S-Adenosyl-L-methionine + Phosphatidyl-N-methylethanolamine <=> S-Adenosyl-L-homocysteine + Phosphatidyl-N-dimethylethanolamine (R03424, EC 2.1.1.71). Catalysed by phosphatidylethanolamine/phosphatidyl-N-methylethanolamine N-methyltransferase: 111321310.
  Phosphatidyl-N-dimethylethanolamine <=> Phosphatidylcholine. S-Adenosyl-L-methionine + Phosphatidyl-N-dimethylethanolamine <=> S-Adenosyl-L-homocysteine + Phosphatidylcholine (R01320, EC 2.1.1.71). Catalysed by phosphatidylethanolamine/phosphatidyl-N-methylethanolamine N-methyltransferase: 111321310.
  Phosphatidylethanolamine <=> 1,2-Diacyl-sn-glycerol. CDP-ethanolamine + 1,2-Diacyl-sn-glycerol <=> CMP + Phosphatidylethanolamine (R02057, EC 2.7.8.1). Catalysed by ethanolaminephosphotransferase: 111339647.
  Phosphatidylserine <=> Phosphatidylethanolamine. Phosphatidylethanolamine + L-Serine <=> Phosphatidylserine + Ethanolamine (R07376, EC 2.7.8.29). Catalysed by phosphatidylserine synthase 2: 111325394.
  ADP <=> ATP. ATP + NDP <=> ADP + Nucleoside triphosphate (R00331, EC 2.7.4.6). Catalysed by nucleoside-diphosphate kinase: 111331665, 111332815, 111336778; adenylate/nucleoside-diphosphate kinase: 111322591.
  L-Ornithine <=> L-Glutamate 5-semialdehyde. L-Ornithine + 2-Oxoglutarate <=> L-Glutamate 5-semialdehyde + L-Glutamate (R00667, EC 2.6.1.13). Catalysed by ornithine--oxo-acid transaminase: 111325174.
  L-Glutamate 5-semialdehyde <=> L-Glutamyl 5-phosphate. L-Glutamate 5-semialdehyde + Orthophosphate + NADP+ <=> L-Glutamyl 5-phosphate + NADPH + H+ (R03313, EC 1.2.1.41). Catalysed by delta-1-pyrroline-5-carboxylate synthetase: 111336015, 111346454.
  L-Ornithine <=> Putrescine. L-Ornithine <=> Putrescine + CO2 (R00670, EC 4.1.1.17). Catalysed by ornithine decarboxylase: 111334658.
  S-Adenosylmethioninamine + Putrescine <=> Spermidine. S-Adenosylmethioninamine + Putrescine <=> 5'-Methylthioadenosine + Spermidine (R01920, EC 2.5.1.16). Catalysed by spermidine synthase: 111325771.
  sn-Glycerol 3-phosphate <=> Glycerone phosphate. sn-Glycerol 3-phosphate + NAD+ <=> Glycerone phosphate + NADH + H+ (R00842, EC 1.1.1.8). Catalysed by glycerol-3-phosphate dehydrogenase (NAD+): 111323462.
  sn-Glycerol 3-phosphate <=> Glycerone phosphate. sn-Glycerol 3-phosphate + FAD <=> Glycerone phosphate + FADH2 (R00848, EC 1.1.5.3). Catalysed by glycerol-3-phosphate dehydrogenase: 111338371.
  sn-Glycerol 3-phosphate <=> 1-Acyl-sn-glycerol 3-phosphate. sn-Glycerol 3-phosphate + Acyl-CoA <=> 1-Acyl-sn-glycerol 3-phosphate + CoA (R00851, EC 2.3.1.15). Catalysed by glycerol-3-phosphate O-acyltransferase 1/2: 111330003; glycerol-3-phosphate O-acyltransferase 3/4: 111333392.
  D-Ribulose 5-phosphate <=> D-Xylulose 5-phosphate (R01529, EC 5.1.3.1). Catalysed by ribulose-phosphate 3-epimerase: 111336663.
  4-Hydroxy-3-polyprenylbenzoate <=> 3,4-Dihydroxy-5-polyprenylbenzoate. 4-Hydroxy-3-polyprenylbenzoate + 2 Reduced [2Fe-2S] ferredoxin + Oxygen + 2 H+ <=> 3,4-Dihydroxy-5-polyprenylbenzoate + 2 Oxidized [2Fe-2S] ferredoxin + H2O (R08770, EC 1.14.15.45). Catalysed by 4-hydroxy-3-polyprenylbenzoate 5-hydroxylase / 2-methoxy-6-polyprenylphenol 4-hydroxylase: 111324894.
  3,4-Dihydroxy-5-polyprenylbenzoate <=> 3-Methoxy-4-hydroxy-5-polyprenylbenzoate. 3,4-Dihydroxy-5-polyprenylbenzoate + S-Adenosyl-L-methionine <=> 3-Methoxy-4-hydroxy-5-polyprenylbenzoate + S-Adenosyl-L-homocysteine (R08771, EC 2.1.1.114). Catalysed by polyprenyldihydroxybenzoate methyltransferase / 3-demethylubiquinol 3-O-methyltransferase: 111328439.
  3-Methoxy-4-hydroxy-5-polyprenylbenzoate <=> 2-Polyprenyl-6-methoxyphenol. 3-Methoxy-4-hydroxy-5-polyprenylbenzoate <=> 2-Polyprenyl-6-methoxyphenol + CO2 (R08772, EC 4.1.1.130). Catalysed by 4-hydroxy-3-methoxy-5-polyprenylbenzoate decarboxylase: 111339447.
  2-Polyprenyl-6-methoxyphenol <=> 2-Polyprenyl-6-methoxy-1,4-benzoquinone. 2-Polyprenyl-6-methoxyphenol + Oxygen <=> 2-Polyprenyl-6-methoxy-1,4-benzoquinone + H2O (R08773, EC 1.14.13.-). Catalysed by 4-hydroxy-3-polyprenylbenzoate 5-hydroxylase / 2-methoxy-6-polyprenylphenol 4-hydroxylase: 111324894.
  2-Polyprenyl-6-methoxy-1,4-benzoquinone <=> 2-Polyprenyl-3-methyl-6-methoxy-1,4-benzoquinone. 2-Polyprenyl-6-methoxy-1,4-benzoquinone + S-Adenosyl-L-methionine <=> 2-Polyprenyl-3-methyl-6-methoxy-1,4-benzoquinone + S-Adenosyl-L-homocysteine (R08774). Catalysed by 2-methoxy-6-polyprenyl-1,4-benzoquinol methylase: 111326184.
  2-Polyprenyl-3-methyl-6-methoxy-1,4-benzoquinone <=> 2-Polyprenyl-3-methyl-5-hydroxy-6-methoxy-1,4-benzoquinone. 2-Polyprenyl-3-methyl-6-methoxy-1,4-benzoquinone + Reduced acceptor + Oxygen <=> 2-Polyprenyl-3-methyl-5-hydroxy-6-methoxy-1,4-benzoquinone + Acceptor + H2O (R08775, EC 1.14.13.-). Catalysed by 3-demethoxyubiquinol 3-hydroxylase: 111325580.
  2-Polyprenyl-3-methyl-5-hydroxy-6-methoxy-1,4-benzoquinone <=> Ubiquinone. 2-Polyprenyl-3-methyl-5-hydroxy-6-methoxy-1,4-benzoquinone + S-Adenosyl-L-methionine <=> Ubiquinone + S-Adenosyl-L-homocysteine (R08781, EC 2.1.1.64). Catalysed by polyprenyldihydroxybenzoate methyltransferase / 3-demethylubiquinol 3-O-methyltransferase: 111328439.
  2-Polyprenyl-3-methyl-6-methoxy-1,4-benzoquinone <=> 2-Polyprenyl-3-methyl-5-hydroxy-6-methoxy-1,4-benzoquinone. 2-Polyprenyl-3-methyl-6-methoxy-1,4-benzoquinone + NADH + Oxygen <=> 2-Polyprenyl-3-methyl-5-hydroxy-6-methoxy-1,4-benzoquinone + NAD+ + H2O (R13408, EC 1.14.13.253). Catalysed by 3-demethoxyubiquinone 3-hydroxylase (NADH): 111325580.
  D-Fructose 1,6-bisphosphate <=> Glycerone phosphate + D-Glyceraldehyde 3-phosphate (R01068, EC 4.1.2.13). Catalysed by fructose-bisphosphate aldolase, class I: 111339936.
  D-Glyceraldehyde 3-phosphate <=> Glycerone phosphate (R01015, EC 5.3.1.1). Catalysed by triosephosphate isomerase (TIM): 111320308, 111346301.
  D-Glyceraldehyde 3-phosphate <=> 3-Phospho-D-glyceroyl phosphate. D-Glyceraldehyde 3-phosphate + Orthophosphate + NAD+ <=> 3-Phospho-D-glyceroyl phosphate + NADH + H+ (R01061, EC 1.2.1.12). Catalysed by glyceraldehyde 3-phosphate dehydrogenase (phosphorylating): 111336873.
  D-Glyceraldehyde 3-phosphate + D-Fructose 6-phosphate <=> D-Erythrose 4-phosphate + D-Xylulose 5-phosphate. D-Fructose 6-phosphate + D-Glyceraldehyde 3-phosphate <=> D-Erythrose 4-phosphate + D-Xylulose 5-phosphate (R01067, EC 2.2.1.1). Catalysed by transketolase: 111330762.
  D-Glyceraldehyde 3-phosphate + Sedoheptulose 7-phosphate <=> D-Xylulose 5-phosphate + D-Ribose 5-phosphate. Sedoheptulose 7-phosphate + D-Glyceraldehyde 3-phosphate <=> D-Ribose 5-phosphate + D-Xylulose 5-phosphate (R01641, EC 2.2.1.1). Catalysed by transketolase: 111330762.
  D-Ribose 5-phosphate <=> 5-Phospho-alpha-D-ribose 1-diphosphate. ATP + D-Ribose 5-phosphate <=> AMP + 5-Phospho-alpha-D-ribose 1-diphosphate (R01049, EC 2.7.6.1). Catalysed by ribose-phosphate pyrophosphokinase: 111327802.
  D-Ribose 5-phosphate <=> D-Ribulose 5-phosphate (R01056, EC 5.3.1.6). Catalysed by ribose 5-phosphate isomerase A: 111336021.
  D-Glyceraldehyde 3-phosphate + Sedoheptulose 7-phosphate <=> D-Erythrose 4-phosphate + D-Fructose 6-phosphate. Sedoheptulose 7-phosphate + D-Glyceraldehyde 3-phosphate <=> D-Erythrose 4-phosphate + D-Fructose 6-phosphate (R08575, EC 2.2.1.2). Catalysed by transaldolase: 111326447.
  D-Fructose 6-phosphate <=> D-Fructose 1,6-bisphosphate. D-Fructose 1,6-bisphosphate + H2O <=> D-Fructose 6-phosphate + Orthophosphate (R00762, EC 3.1.3.11). Catalysed by fructose-1,6-bisphosphatase I: 111337301.
  2-Oxoadipate <=> Glutaryl-CoA. 2-Oxoadipate + CoA + NAD+ <=> Glutaryl-CoA + CO2 + NADH + H+ (R01933, EC 1.2.1.-). Catalysed by dihydrolipoyl dehydrogenase: 111338310; 2-oxoglutarate dehydrogenase E2 component (dihydrolipoamide succinyltransferase): 111333083; 2-oxoadipate dehydrogenase E1 component: 111327291.
  Glutaryl-CoA <=> Crotonoyl-CoA. Glutaryl-CoA + Electron-transferring flavoprotein <=> Crotonoyl-CoA + Reduced electron-transferring flavoprotein + CO2 (R02488, EC 1.3.8.6). Catalysed by glutaryl-CoA dehydrogenase: 111323086.
  L-2-Aminoadipate 6-semialdehyde <=> N6-(L-1,3-Dicarboxypropyl)-L-lysine. N6-(L-1,3-Dicarboxypropyl)-L-lysine + NAD+ + H2O <=> L-Glutamate + L-2-Aminoadipate 6-semialdehyde + NADH + H+ (R02313, EC 1.5.1.9). Catalysed by alpha-aminoadipic semialdehyde synthase: 111338891.
  N6-(L-1,3-Dicarboxypropyl)-L-lysine <=> L-Lysine. N6-(L-1,3-Dicarboxypropyl)-L-lysine + NAD+ + H2O <=> L-Lysine + 2-Oxoglutarate + NADH + H+ (R00715, EC 1.5.1.7). Catalysed by saccharopine dehydrogenase (NAD+, L-lysine forming): 111333439, 111333523, 111335282, 111337694.
  N6-(L-1,3-Dicarboxypropyl)-L-lysine <=> L-Lysine. N6-(L-1,3-Dicarboxypropyl)-L-lysine + NADP+ + H2O <=> L-Lysine + 2-Oxoglutarate + NADPH + H+ (R00716, EC 1.5.1.8). Catalysed by alpha-aminoadipic semialdehyde synthase: 111338891.
  L-2-Aminoadipate <=> L-2-Aminoadipate 6-semialdehyde. L-2-Aminoadipate 6-semialdehyde + NAD+ + H2O <=> L-2-Aminoadipate + NADH + H+ (R03102, EC 1.2.1.31). Catalysed by aldehyde dehydrogenase family 7 member A1: 111337300.
  L-2-Aminoadipate <=> L-2-Aminoadipate 6-semialdehyde. L-2-Aminoadipate 6-semialdehyde + NADP+ + H2O <=> L-2-Aminoadipate + NADPH + H+ (R03103, EC 1.2.1.31). Catalysed by aldehyde dehydrogenase family 7 member A1: 111337300.
  Cephalosporin C <=> (7R)-7-(5-Carboxy-5-oxopentanoyl)aminocephalosporinate. Cephalosporin C + H2O + Oxygen <=> (7R)-7-(5-Carboxy-5-oxopentanoyl)aminocephalosporinate + Ammonia + Hydrogen peroxide (R07400, EC 1.4.3.3). Catalysed by D-amino-acid oxidase: 111319960, 111322597, 111337230.
  S-Adenosyl-L-methionine <=> S-Adenosylmethioninamine. S-Adenosyl-L-methionine + H+ <=> S-Adenosylmethioninamine + CO2 (R00178, EC 4.1.1.50). Catalysed by S-adenosylmethionine decarboxylase: 111328571.
  L-Arginine <=> Urea + L-Ornithine. L-Arginine + H2O <=> L-Ornithine + Urea (R00551, EC 3.5.3.1). Catalysed by arginase: 111341497.
  L-Arginine <=> L-Citrulline. 2 L-Arginine + 4 Oxygen + 3 NADPH + 3 H+ <=> 2 Nitric oxide + 2 L-Citrulline + 3 NADP+ + 4 H2O (R00557, EC 1.14.13.39). Catalysed by nitric-oxide synthase, brain: 111339078, 111345090.
  Propanoyl-CoA <=> (S)-Methylmalonyl-CoA. ATP + Propanoyl-CoA + HCO3- <=> ADP + Orthophosphate + (S)-Methylmalonyl-CoA (R01859, EC 6.4.1.3). Catalysed by propionyl-CoA carboxylase alpha subunit: 111329780; propionyl-CoA carboxylase beta subunit: 111342460.
  Isocitrate <=> 2-Oxoglutarate. Isocitrate + NAD+ <=> 2-Oxoglutarate + CO2 + NADH + H+ (R00709, EC 1.1.1.41). Catalysed by isocitrate dehydrogenase (NAD+): 111332833, 111334096, 111338973.
  Isocitrate <=> Oxalosuccinate. Isocitrate + NADP+ <=> Oxalosuccinate + NADPH + H+ (R01899, EC 1.1.1.42). Catalysed by isocitrate dehydrogenase: 111324807, 111338535.
  Oxalosuccinate <=> 2-Oxoglutarate. Oxalosuccinate <=> 2-Oxoglutarate + CO2 (R00268, EC 1.1.1.42). Catalysed by isocitrate dehydrogenase: 111324807, 111338535.
  D-Glucose 1-phosphate <=> alpha-D-Glucose 6-phosphate (R00959, EC 5.4.2.2). Catalysed by phosphoglucomutase: 111334146; phosphoglucomutase / phosphopentomutase: 111326077.
  alpha-D-Glucose 6-phosphate <=> beta-D-Glucose 6-phosphate (R02739, EC 5.1.3.15, 5.3.1.9). Catalysed by glucose-6-phosphate 1-epimerase: 111320983; glucose-6-phosphate isomerase: 111334788.
  beta-D-Glucose 6-phosphate <=> D-Glucono-1,5-lactone 6-phosphate. beta-D-Glucose 6-phosphate + NADP+ <=> D-Glucono-1,5-lactone 6-phosphate + NADPH + H+ (R02736, EC 1.1.1.363, 1.1.1.49). Catalysed by glucose-6-phosphate 1-dehydrogenase: 111340210; hexose-6-phosphate dehydrogenase: 111328954.
  D-Glucono-1,5-lactone 6-phosphate <=> 6-Phospho-D-gluconate. D-Glucono-1,5-lactone 6-phosphate + H2O <=> 6-Phospho-D-gluconate (R02035, EC 3.1.1.31). Catalysed by 6-phosphogluconolactonase: 111330694; hexose-6-phosphate dehydrogenase: 111328954.
  6-Phospho-D-gluconate <=> D-Ribulose 5-phosphate. 6-Phospho-D-gluconate + NADP+ <=> D-Ribulose 5-phosphate + CO2 + NADPH + H+ (R01528, EC 1.1.1.44). Catalysed by 6-phosphogluconate dehydrogenase: 111329391.
  6-Phospho-D-gluconate <=> D-Ribulose 5-phosphate. 6-Phospho-D-gluconate + NAD+ <=> D-Ribulose 5-phosphate + CO2 + NADH + H+ (R10221, EC 1.1.1.343). Catalysed by 6-phosphogluconate dehydrogenase: 111329391.
  beta-D-Glucose 6-phosphate <=> D-Glucono-1,5-lactone 6-phosphate. beta-D-Glucose 6-phosphate + NAD+ <=> D-Glucono-1,5-lactone 6-phosphate + NADH + H+ (R10907, EC 1.1.1.363). Catalysed by glucose-6-phosphate 1-dehydrogenase: 111340210.
  alpha-D-Glucose 6-phosphate <=> beta-D-Fructose 6-phosphate (R02740, EC 5.3.1.9). Catalysed by glucose-6-phosphate isomerase: 111334788.
  alpha-D-Glucose 6-phosphate <=> D-Fructose 6-phosphate (R13199, EC 5.3.1.9). Catalysed by glucose-6-phosphate isomerase: 111334788.
  D-Glucose 1-phosphate <=> D-Glucose 6-phosphate (R08639, EC 5.4.2.2). Catalysed by phosphoglucomutase: 111334146.
  D-Glucose 6-phosphate <=> D-Glucose. ATP + D-Glucose <=> ADP + D-Glucose 6-phosphate (R00299, EC 2.7.1.1). Catalysed by hexokinase: 111320912, 111323126.
  D-Glucono-1,5-lactone <=> D-Gluconic acid. D-Glucono-1,5-lactone + H2O <=> D-Gluconic acid (R01519, EC 3.1.1.17). Catalysed by gluconolactonase: 111327588.
  D-Gluconic acid <=> 6-Phospho-D-gluconate. ATP + D-Gluconic acid <=> ADP + 6-Phospho-D-gluconate (R01737, EC 2.7.1.12). Catalysed by gluconokinase: 111327246.
  D-Glucose 6-phosphate <=> D-Glucose. D-Glucose 6-phosphate + H2O <=> D-Glucose + Orthophosphate (R00303, EC 3.1.3.9). Catalysed by glucose-6-phosphatase: 111327309.
  D-Glucose 6-phosphate <=> D-Fructose 6-phosphate (R00771, EC 5.3.1.9). Catalysed by glucose-6-phosphate isomerase: 111334788.
  D-Glucose 6-phosphate <=> 1D-myo-Inositol 3-phosphate (R07324, EC 5.5.1.4). Catalysed by myo-inositol-1-phosphate synthase: 111323209.
  1D-myo-Inositol 3-phosphate <=> myo-Inositol. 1D-myo-Inositol 3-phosphate + H2O <=> myo-Inositol + Orthophosphate (R01187, EC 3.1.3.25). Catalysed by myo-inositol-1(or 4)-monophosphatase: 111330689.
  myo-Inositol <=> 2,4,6/3,5-Pentahydroxycyclohexanone. myo-Inositol + NAD+ <=> 2,4,6/3,5-Pentahydroxycyclohexanone + NADH + H+ (R01183, EC 1.1.1.18). Catalysed by myo-inositol 2-dehydrogenase / D-chiro-inositol 1-dehydrogenase: 111333407.
  Starch <=> D-Glucose 1-phosphate. Starch + Orthophosphate <=> Amylose + D-Glucose 1-phosphate (R02111, EC 2.4.1.1). Catalysed by glycogen phosphorylase: 111338582; glycogen debranching enzyme: 111335292.
  Starch <=> Maltose + Dextrin. Starch <=> Dextrin + Maltose (R02112, EC 3.2.1.1). Catalysed by alpha-amylase: 111339591.
  Maltodextrin <=> Maltose. Maltodextrin + H2O <=> Maltose (R11262, EC 3.2.1.1). Catalysed by alpha-amylase: 111339591.
  alpha,alpha-Trehalose <=> D-Glucose. alpha,alpha-Trehalose + H2O <=> 2 D-Glucose (R00010, EC 3.2.1.28). Catalysed by alpha,alpha-trehalase: 111323218.
  Succinate <=> Succinyl-CoA. GTP + Succinate + CoA <=> GDP + Orthophosphate + Succinyl-CoA (R00432, EC 6.2.1.4). Catalysed by succinyl-CoA synthetase alpha subunit: 111322697; succinyl-CoA synthetase beta subunit: 111325549, 111335656.
  Succinate <=> Succinyl-CoA. ITP + Succinate + CoA <=> IDP + Orthophosphate + Succinyl-CoA (R00727, EC 6.2.1.4). Catalysed by succinyl-CoA synthetase alpha subunit: 111322697; succinyl-CoA synthetase beta subunit: 111325549, 111335656.
  Succinate <=> Fumarate. Quinone + Succinate <=> Hydroquinone + Fumarate (R02164, EC 1.3.5.1). Catalysed by succinate dehydrogenase (ubiquinone) flavoprotein subunit: 111342152; succinate dehydrogenase (ubiquinone) iron-sulfur subunit: 111329218; succinate dehydrogenase (ubiquinone) cytochrome b560 subunit: 111328457; succinate dehydrogenase (ubiquinone) membrane anchor subunit: 111328458.
  L-Threonine <=> Glycine. L-Threonine <=> Glycine + Acetaldehyde (R00751, EC 4.1.2.48). Catalysed by threonine aldolase: 111333557.
  L-Threonine <=> 2-Oxobutanoate. L-Threonine <=> 2-Oxobutanoate + Ammonia (R00996, EC 4.3.1.19). Catalysed by threonine dehydratase: 111320295, 111344235; L-serine/L-threonine ammonia-lyase: 111322579.
  Fe-coproporphyrin III <=> Coproporphyrin III. Fe-coproporphyrin III + 2 H+ <=> Coproporphyrin III + Fe2+ (R11329, EC 4.99.1.9). Catalysed by protoporphyrin/coproporphyrin ferrochelatase: 111324711.
  Aminofructose 6-phosphate <=> Iminoerythrose 4-phosphate. Aminofructose 6-phosphate + D-Ribose 5-phosphate <=> Iminoerythrose 4-phosphate + Sedoheptulose 7-phosphate (R06590, EC 2.2.1.1). Catalysed by transketolase: 111330762.
  AMP <=> ADP. ADP + H2O <=> AMP + Orthophosphate (R00122, EC 3.6.1.5). Catalysed by apyrase: 111331175, 111337623, 111341262.
  AMP <=> ADP. ATP + AMP <=> 2 ADP (R00127, EC 2.7.4.3). Catalysed by adenylate kinase: 111323707, 111327964, 111337923, 111338195; adenylate kinase: 111329530; adenylate/nucleoside-diphosphate kinase: 111322591.
  AMP <=> IMP. AMP + H2O <=> IMP + Ammonia (R00181, EC 3.5.4.6). Catalysed by AMP deaminase: 111328735.
  IMP <=> 1-(5'-Phosphoribosyl)-5-formamido-4-imidazolecarboxamide. IMP + H2O <=> 1-(5'-Phosphoribosyl)-5-formamido-4-imidazolecarboxamide (R01127, EC 3.5.4.10). Catalysed by phosphoribosylaminoimidazolecarboxamide formyltransferase / IMP cyclohydrolase: 111328349.
  IMP <=> Xanthosine 5'-phosphate. IMP + NAD+ + H2O <=> Xanthosine 5'-phosphate + NADH + H+ (R01130, EC 1.1.1.205). Catalysed by IMP dehydrogenase: 111338730, 111343707.
  Xanthosine 5'-phosphate <=> Xanthine. Xanthosine 5'-phosphate + Diphosphate <=> Xanthine + 5-Phospho-alpha-D-ribose 1-diphosphate (R02142, EC 2.4.2.8). Catalysed by hypoxanthine phosphoribosyltransferase: 111336657.
  Xanthosine 5'-phosphate <=> Xanthosine. Xanthosine 5'-phosphate + H2O <=> Xanthosine + Orthophosphate (R02719, EC 3.1.3.5). Catalysed by 5'-nucleotidase: 111321113, 111322734; 5'-nucleotidase: 111322542.
  Xanthosine <=> Xanthine. Xanthosine + Orthophosphate <=> Xanthine + alpha-D-Ribose 1-phosphate (R02297, EC 2.4.2.1). Catalysed by purine-nucleoside phosphorylase: 111335232.
  AMP <=> ADP. Nucleoside triphosphate + AMP <=> NDP + ADP (R00333, EC 2.7.4.10). Catalysed by nucleoside-triphosphate--adenylate kinase: 111323892.
  L-Asparagine <=> L-Aspartate. L-Asparagine + H2O <=> L-Aspartate + Ammonia (R00485, EC 3.5.1.1). Catalysed by L-asparaginase / beta-aspartyl-peptidase: 111330688, 111337737, 111337744, 111337749.
  Sulfate <=> Adenylyl sulfate. ATP + Sulfate <=> Diphosphate + Adenylyl sulfate (R00529, EC 2.7.7.4). Catalysed by 3'-phosphoadenosine 5'-phosphosulfate synthase: 111340793.
  L-Asparagine <=> L-Aspartate. ATP + L-Aspartate + L-Glutamine + H2O <=> AMP + Diphosphate + L-Asparagine + L-Glutamate (R00578, EC 6.3.5.4). Catalysed by asparagine synthase (glutamine-hydrolysing): 111327387.
  N-Acetylornithine <=> L-Ornithine. N-Acetylornithine + H2O <=> Acetate + L-Ornithine (R00669, EC 3.5.1.14). Catalysed by aminoacylase: 111322407.
  (S)-Lactate <=> Pyruvate. (S)-Lactate + NAD+ <=> Pyruvate + NADH + H+ (R00703, EC 1.1.1.27). Catalysed by L-lactate dehydrogenase: 111336407.
  Ethanol <=> Acetaldehyde. Ethanol + NADP+ <=> Acetaldehyde + NADPH + H+ (R00746, EC 1.1.1.2). Catalysed by alcohol dehydrogenase (NADP+): 111321173, 111333584.
  Ethanol <=> Acetaldehyde. Ethanol + NAD+ <=> Acetaldehyde + NADH + H+ (R00754, EC 1.1.1.1). Catalysed by S-(hydroxymethyl)glutathione dehydrogenase / alcohol dehydrogenase: 111328033.
  5-Phosphoribosylamine <=> 5-Phospho-alpha-D-ribose 1-diphosphate. 5-Phosphoribosylamine + Diphosphate + L-Glutamate <=> L-Glutamine + 5-Phospho-alpha-D-ribose 1-diphosphate + H2O (R01072, EC 2.4.2.14). Catalysed by amidophosphoribosyltransferase: 111338987.
  L-Leucine <=> 4-Methyl-2-oxopentanoate. L-Leucine + 2-Oxoglutarate <=> 4-Methyl-2-oxopentanoate + L-Glutamate (R01090, EC 2.6.1.42). Catalysed by branched-chain amino acid aminotransferase: 111322838.
  Butanoyl-CoA <=> Crotonoyl-CoA. Butanoyl-CoA + FAD <=> FADH2 + Crotonoyl-CoA (R01175, EC 1.3.3.6, 1.3.8.1, 1.3.8.7). Catalysed by acyl-CoA oxidase: 111323200, 111333867, 111333884, 111342187, 111344387; butyryl-CoA dehydrogenase: 111326119; acyl-CoA dehydrogenase: 111339449; short-chain 2-methylacyl-CoA dehydrogenase: 111331973.
  alpha-D-Glucose <=> beta-D-Glucose (R01602, EC 5.1.3.3). Catalysed by aldose 1-epimerase: 111323202.
  beta-D-Glucose <=> beta-D-Glucose 6-phosphate. ATP + beta-D-Glucose <=> ADP + beta-D-Glucose 6-phosphate (R01600, EC 2.7.1.1). Catalysed by hexokinase: 111320912, 111323126.
  beta-D-Glucose <=> beta-D-Glucose 6-phosphate. beta-D-Glucose + ADP <=> beta-D-Glucose 6-phosphate + AMP (R09086, EC 2.7.1.147). Catalysed by ADP-dependent glucokinase: 111320563.
  alpha-D-Glucose <=> alpha-D-Glucose 6-phosphate. ATP + alpha-D-Glucose <=> ADP + alpha-D-Glucose 6-phosphate (R01786, EC 2.7.1.1). Catalysed by hexokinase: 111320912, 111323126.
  (S)-3-Hydroxybutanoyl-CoA <=> Acetoacetyl-CoA. (S)-3-Hydroxybutanoyl-CoA + NAD+ <=> Acetoacetyl-CoA + NADH + H+ (R01975, EC 1.1.1.35). Catalysed by 3-hydroxyacyl-CoA dehydrogenase: 111346544.
  2-Hexaprenyl-3-methyl-5-hydroxy-6-methoxy-1,4-benzoquinone <=> Ubiquinone-6. 2-Hexaprenyl-3-methyl-5-hydroxy-6-methoxy-1,4-benzoquinone + S-Adenosyl-L-methionine <=> Ubiquinone-6 + S-Adenosyl-L-homocysteine (R02175, EC 2.1.1.64). Catalysed by polyprenyldihydroxybenzoate methyltransferase / 3-demethylubiquinol 3-O-methyltransferase: 111328439.
  Bilirubin <=> Bilirubin beta-diglucuronide. 2 UDP-glucuronate + Bilirubin <=> 2 UDP + Bilirubin beta-diglucuronide (R02389, EC 2.4.1.17). Catalysed by glucuronosyltransferase: 111320685, 111320747, 111322128, 111322138, 111325622, 111333939, 111336918, 111338207, 111344354.
  Bilirubin beta-diglucuronide <=> D-Urobilinogen. Bilirubin beta-diglucuronide + 2 H2O + 3 Reduced acceptor <=> D-Urobilinogen + 2 D-Glucuronate + 3 Acceptor (R04979, EC 3.2.1.31). Catalysed by beta-glucuronidase: 111339083, 111339084, 111345370.
  Bilirubin <=> Biliverdin. Bilirubin + NAD+ <=> Biliverdin + NADH + H+ (R02391, EC 1.3.1.24). Catalysed by biliverdin reductase: 111340822; biliverdin reductase / flavin reductase: 111322492, 111322494, 111325275, 111325299.
  Bilirubin <=> Biliverdin. Bilirubin + NADP+ <=> Biliverdin + NADPH + H+ (R02393, EC 1.3.1.24). Catalysed by biliverdin reductase: 111340822; biliverdin reductase / flavin reductase: 111322492, 111322494, 111325275, 111325299.
  Long-chain acyl-CoA <=> Long-chain fatty acid. Long-chain acyl-CoA + H2O <=> Long-chain fatty acid + CoA (R09450, EC 3.1.2.2). Catalysed by acyl-coenzyme A thioesterase 1/2/4: 111329196; acyl-coenzyme A thioesterase THEM4: 111321718; acyl-coenzyme A thioesterase 7: 111344207.
  Long-chain acyl-CoA <=> Long-chain alcohol. Long-chain acyl-CoA + 2 NADPH + 2 H+ <=> Long-chain alcohol + 2 NADP+ + CoA (R10104, EC 1.2.1.84). Catalysed by alcohol-forming fatty acyl-CoA reductase: 111346087.
  (S)-3-Hydroxybutanoyl-CoA <=> Crotonoyl-CoA. (S)-3-Hydroxybutanoyl-CoA <=> Crotonoyl-CoA + H2O (R03026, EC 4.2.1.17). Catalysed by enoyl-CoA hydratase: 111340302; enoyl-CoA hydratase / long-chain 3-hydroxyacyl-CoA dehydrogenase: 111326946.
  (S)-2-Methylbutanoyl-CoA <=> 2-Methylbut-2-enoyl-CoA. (S)-2-Methylbutanoyl-CoA + Acceptor <=> 2-Methylbut-2-enoyl-CoA + Reduced acceptor (R03172, EC 1.3.8.1, 1.3.8.5, 1.3.8.7). Catalysed by butyryl-CoA dehydrogenase: 111326119; acyl-CoA dehydrogenase: 111339449; short-chain 2-methylacyl-CoA dehydrogenase: 111331973.
  Links (S)-2-Methylbutanoyl-CoA and CoA. (S)-2-Methylbutanoyl-CoA + Enzyme N6-(dihydrolipoyl)lysine <=> CoA + [Dihydrolipoyllysine-residue (2-methylpropanoyl)transferase] S-(2-methylbutanoyl)dihydrolipoyllysine (R03174, EC 2.3.1.168). Catalysed by 2-oxoisovalerate dehydrogenase E2 component (dihydrolipoyl transacylase): 111323898.
  Lathosterol <=> 5alpha-Cholest-8-en-3beta-ol (R03353, EC 5.3.3.5). Catalysed by cholestenol Delta-isomerase: 111325424.
  5-Phosphoribosylamine <=> 5'-Phosphoribosylglycinamide. ATP + 5-Phosphoribosylamine + Glycine <=> ADP + Orthophosphate + 5'-Phosphoribosylglycinamide (R04144, EC 6.3.4.13). Catalysed by phosphoribosylamine--glycine ligase / phosphoribosylglycinamide formyltransferase / phosphoribosylformylglycinamidine cyclo-ligase: 111328606.
  5'-Phosphoribosylglycinamide <=> 5'-Phosphoribosyl-N-formylglycinamide. 10-Formyltetrahydrofolate + 5'-Phosphoribosylglycinamide <=> Tetrahydrofolate + 5'-Phosphoribosyl-N-formylglycinamide (R04325, EC 2.1.2.2). Catalysed by phosphoribosylamine--glycine ligase / phosphoribosylglycinamide formyltransferase / phosphoribosylformylglycinamidine cyclo-ligase: 111328606.
  5'-Phosphoribosyl-N-formylglycinamide <=> 2-(Formamido)-N1-(5'-phosphoribosyl)acetamidine. ATP + 5'-Phosphoribosyl-N-formylglycinamide + L-Glutamine + H2O <=> ADP + Orthophosphate + 2-(Formamido)-N1-(5'-phosphoribosyl)acetamidine + L-Glutamate (R04463, EC 6.3.5.3). Catalysed by phosphoribosylformylglycinamidine synthase: 111326325.
  2-(Formamido)-N1-(5'-phosphoribosyl)acetamidine <=> Aminoimidazole ribotide. ATP + 2-(Formamido)-N1-(5'-phosphoribosyl)acetamidine <=> ADP + Orthophosphate + Aminoimidazole ribotide (R04208, EC 6.3.3.1). Catalysed by phosphoribosylamine--glycine ligase / phosphoribosylglycinamide formyltransferase / phosphoribosylformylglycinamidine cyclo-ligase: 111328606.
  1-(5-Phospho-D-ribosyl)-5-amino-4-imidazolecarboxylate <=> Aminoimidazole ribotide. 1-(5-Phospho-D-ribosyl)-5-amino-4-imidazolecarboxylate <=> Aminoimidazole ribotide + CO2 (R04209, EC 4.1.1.21). Catalysed by phosphoribosylaminoimidazole carboxylase / phosphoribosylaminoimidazole-succinocarboxamide synthase: 111338988.
  1-(5-Phospho-D-ribosyl)-5-amino-4-imidazolecarboxylate <=> 1-(5'-Phosphoribosyl)-5-amino-4-(N-succinocarboxamide)-imidazole. ATP + 1-(5-Phospho-D-ribosyl)-5-amino-4-imidazolecarboxylate + L-Aspartate <=> ADP + Orthophosphate + 1-(5'-Phosphoribosyl)-5-amino-4-(N-succinocarboxamide)-imidazole (R04591, EC 6.3.2.6). Catalysed by phosphoribosylaminoimidazole carboxylase / phosphoribosylaminoimidazole-succinocarboxamide synthase: 111338988.
  1-(5'-Phosphoribosyl)-5-amino-4-(N-succinocarboxamide)-imidazole <=> 1-(5'-Phosphoribosyl)-5-amino-4-imidazolecarboxamide. 1-(5'-Phosphoribosyl)-5-amino-4-(N-succinocarboxamide)-imidazole <=> Fumarate + 1-(5'-Phosphoribosyl)-5-amino-4-imidazolecarboxamide (R04559, EC 4.3.2.2). Catalysed by adenylosuccinate lyase: 111323302.
  1-(5'-Phosphoribosyl)-5-amino-4-imidazolecarboxamide <=> 1-(5'-Phosphoribosyl)-5-formamido-4-imidazolecarboxamide. 10-Formyltetrahydrofolate + 1-(5'-Phosphoribosyl)-5-amino-4-imidazolecarboxamide <=> Tetrahydrofolate + 1-(5'-Phosphoribosyl)-5-formamido-4-imidazolecarboxamide (R04560, EC 2.1.2.3). Catalysed by phosphoribosylaminoimidazolecarboxamide formyltransferase / IMP cyclohydrolase: 111328349.
  (2S,3S)-3-Hydroxy-2-methylbutanoyl-CoA <=> 2-Methylacetoacetyl-CoA. (2S,3S)-3-Hydroxy-2-methylbutanoyl-CoA + NAD+ <=> 2-Methylacetoacetyl-CoA + NADH + H+ (R04203, EC 1.1.1.178, 1.1.1.35). Catalysed by 3-hydroxyacyl-CoA dehydrogenase: 111346544; 3-hydroxyacyl-CoA dehydrogenase / 3-hydroxy-2-methylbutyryl-CoA dehydrogenase: 111326563, 111327200.
  (2S,3S)-3-Hydroxy-2-methylbutanoyl-CoA <=> 2-Methylbut-2-enoyl-CoA. (2S,3S)-3-Hydroxy-2-methylbutanoyl-CoA <=> 2-Methylbut-2-enoyl-CoA + H2O (R04204, EC 4.2.1.17). Catalysed by enoyl-CoA hydratase: 111340302; enoyl-CoA hydratase / long-chain 3-hydroxyacyl-CoA dehydrogenase: 111326946.
  Lathosterol <=> 7-Dehydrocholesterol. Lathosterol + 2 Ferrocytochrome b5 + Oxygen + 2 H+ <=> 7-Dehydrocholesterol + 2 Ferricytochrome b5 + 2 H2O (R07215, EC 1.14.19.20). Catalysed by Delta7-sterol 5-desaturase: 111331638.
  1,7-Dimethylxanthine <=> 1,7-Dimethyluric acid. 1,7-Dimethylxanthine + Oxygen + H2O <=> 1,7-Dimethyluric acid + Hydrogen peroxide (R07977, EC 1.17.3.2). Catalysed by xanthine dehydrogenase/oxidase: 111323187, 111323199, 111324914, 111344894.
  alpha-D-Glucose <=> alpha-D-Glucose 6-phosphate. alpha-D-Glucose + ADP <=> alpha-D-Glucose 6-phosphate + AMP (R09085, EC 2.7.1.147). Catalysed by ADP-dependent glucokinase: 111320563.
  Very-long-chain (3R)-3-hydroxyacyl-CoA <=> Very-long-chain 3-oxoacyl-CoA. Very-long-chain (3R)-3-hydroxyacyl-CoA + NADP+ <=> Very-long-chain 3-oxoacyl-CoA + NADPH + H+ (R10826, EC 1.1.1.330). Catalysed by 17beta-estradiol 17-dehydrogenase / very-long-chain 3-oxoacyl-CoA reductase: 111331594, 111331622.
  Very-long-chain (3R)-3-hydroxyacyl-CoA <=> Very-long-chain trans-2,3-dehydroacyl-CoA. Very-long-chain (3R)-3-hydroxyacyl-CoA <=> Very-long-chain trans-2,3-dehydroacyl-CoA + H2O (R10827, EC 4.2.1.134). Catalysed by very-long-chain (3R)-3-hydroxyacyl-CoA dehydratase: 111324704, 111341830.
  Very-long-chain trans-2,3-dehydroacyl-CoA <=> Very-long-chain acyl-CoA. Very-long-chain acyl-CoA + NADP+ <=> Very-long-chain trans-2,3-dehydroacyl-CoA + NADPH + H+ (R10828, EC 1.3.1.93). Catalysed by very-long-chain enoyl-CoA reductase: 111341682.
  UDP-glucose <=> D-Glucose 1-phosphate. UDP-glucose + H2O <=> UMP + D-Glucose 1-phosphate (R00287, EC 3.6.1.9). Catalysed by ectonucleotide pyrophosphatase/phosphodiesterase family member 1/3: 111340587.
  UDP-glucose <=> D-Glucose 1-phosphate. UTP + D-Glucose 1-phosphate <=> Diphosphate + UDP-glucose (R00289, EC 2.7.7.9). Catalysed by UTP--glucose-1-phosphate uridylyltransferase: 111319540.
  UDP-glucose <=> Amylose. UDP-glucose + Amylose <=> UDP + Amylose (R00292, EC 2.4.1.11). Catalysed by glycogen synthase: 111321925; glycogenin: 111319904, 111323281, 111323289, 111329549, 111329761.
  D-Fructose <=> D-Fructose 6-phosphate. ATP + D-Fructose <=> ADP + D-Fructose 6-phosphate (R00760, EC 2.7.1.1, 2.7.1.4). Catalysed by hexokinase: 111320912, 111323126; fructokinase: 111324951.
  Sucrose <=> D-Fructose. Sucrose + H2O <=> D-Fructose + D-Glucose (R00801, EC 3.2.1.20). Catalysed by maltase-glucoamylase: 111324689; lysosomal alpha-glucosidase: 111336128.
  (S)-3-Methyl-2-oxopentanoic acid + Enzyme N6-(lipoyl)lysine <=> [Dihydrolipoyllysine-residue (2-methylpropanoyl)transferase] S-(2-methylbutanoyl)dihydrolipoyllysine + CO2 (R04225, EC 1.2.4.4). Catalysed by 2-oxoisovalerate dehydrogenase E1 component subunit alpha: 111341496; 2-oxoisovalerate dehydrogenase E1 component subunit beta: 111322504.
  Episterol + 2 Ferrocytochrome b5 + Oxygen + 2 H+ <=> 5,7,24(28)-Ergostatrienol + 2 Ferricytochrome b5 + 2 H2O (R07505). Catalysed by Delta7-sterol 5-desaturase: 111331638.
  Enzyme N6-(dihydrolipoyl)lysine + NAD+ <=> Enzyme N6-(lipoyl)lysine + NADH + H+ (R07618, EC 1.8.1.4). Catalysed by dihydrolipoyl dehydrogenase: 111338310.

[Other genes on the map]
  111321777: pyruvate dehydrogenase protein X component-like isoform X1 [K13997]
  111336304: inositol monophosphatase 3-like [K15759; EC 3.1.3.7]
  111345223: hercynylcysteine sulfoxide lyase-like [K20247; EC 4.4.1.36]
  111327171: gamma-glutamyl peptidase 3-like [K22314; EC 3.4.19.16]

[Modules complete in this genome]
  C10-C20 isoprenoid biosynthesis, non-plant eukaryotes (M00367)
  Histidine biosynthesis, PRPP => histidine (M00026)
  C5 isoprenoid biosynthesis, mevalonate pathway (M00095)
  Heme biosynthesis, animals and fungi, glycine => heme (M00868)
